# Histidine metabolism - Listeria monocytogenes HCC23 (serotype 4a)
KEGG pathway lmh00340
Organism: Listeria monocytogenes HCC23 (serotype 4a) (Prokaryotes > Bacteria > Bacilli > Listeria)
Genes are placed on KEGG's reference pathway by orthology. The organism may not use every step.
Class: Metabolism > Amino acid metabolism

Histidine biosynthesis, PRPP => histidine (module M00026, complete in this genome):
Step 1: 5-Phospho-alpha-D-ribose 1-diphosphate <=> 1-(5-Phospho-D-ribosyl)-ATP. 1-(5-Phospho-D-ribosyl)-ATP + Diphosphate <=> ATP + 5-Phospho-alpha-D-ribose 1-diphosphate (R01071, EC 2.4.2.17). Catalysed by ATP phosphoribosyltransferase: hisG (LMHCC_2063); ATP phosphoribosyltransferase regulatory subunit: hisZ (LMHCC_2062).
Step 2: 1-(5-Phospho-D-ribosyl)-ATP => Phosphoribosyl-AMP. 1-(5-Phospho-D-ribosyl)-ATP + H2O <=> Phosphoribosyl-AMP + Diphosphate (R04035, EC 3.6.1.31). Catalysed by phosphoribosyl-ATP pyrophosphohydrolase: hisE (LMHCC_2070).
Step 3: Phosphoribosyl-AMP => 5-(5-Phospho-D-ribosylaminoformimino)-1-(5-phosphoribosyl)-imidazole-4-carboxamide. Phosphoribosyl-AMP + H2O <=> 5-(5-Phospho-D-ribosylaminoformimino)-1-(5-phosphoribosyl)-imidazole-4-carboxamide (R04037, EC 3.5.4.19). Catalysed by phosphoribosyl-AMP cyclohydrolase: hisI (LMHCC_2069).
Step 4: 5-(5-Phospho-D-ribosylaminoformimino)-1-(5-phosphoribosyl)-imidazole-4-carboxamide <=> N-(5'-Phospho-D-1'-ribulosylformimino)-5-amino-1-(5''-phospho-D-ribosyl)-4-imidazolecarboxamide (R04640, EC 5.3.1.16). Catalysed by phosphoribosylformimino-5-aminoimidazole carboxamide ribotide isomerase: hisA (LMHCC_2067).
Step 5: N-(5'-Phospho-D-1'-ribulosylformimino)-5-amino-1-(5''-phospho-D-ribosyl)-4-imidazolecarboxamide => D-erythro-1-(Imidazol-4-yl)glycerol 3-phosphate. N-(5'-Phospho-D-1'-ribulosylformimino)-5-amino-1-(5''-phospho-D-ribosyl)-4-imidazolecarboxamide + L-Glutamine <=> D-erythro-1-(Imidazol-4-yl)glycerol 3-phosphate + 1-(5'-Phosphoribosyl)-5-amino-4-imidazolecarboxamide + L-Glutamate (R04558, EC 4.3.2.10). Catalysed by imidazole glycerol-phosphate synthase subunit HisF: hisF (LMHCC_2068); imidazole glycerol-phosphate synthase subunit HisH: hisH (LMHCC_2066).
Step 6: D-erythro-1-(Imidazol-4-yl)glycerol 3-phosphate => 3-(Imidazol-4-yl)-2-oxopropyl phosphate. D-erythro-1-(Imidazol-4-yl)glycerol 3-phosphate <=> 3-(Imidazol-4-yl)-2-oxopropyl phosphate + H2O (R03457, EC 4.2.1.19). Catalysed by imidazoleglycerol-phosphate dehydratase: hisB (LMHCC_2065).
Step 7: 3-(Imidazol-4-yl)-2-oxopropyl phosphate <=> L-Histidinol phosphate. L-Histidinol phosphate + 2-Oxoglutarate <=> 3-(Imidazol-4-yl)-2-oxopropyl phosphate + L-Glutamate (R03243, EC 2.6.1.9). Catalysed by histidinol-phosphate aminotransferase: hisC (LMHCC_0631).
Step 8: L-Histidinol phosphate => L-Histidinol. L-Histidinol phosphate + H2O <=> L-Histidinol + Orthophosphate (R03013, EC 3.1.3.15). Catalysed by histidinol-phosphatase (PHP family): LMHCC_2060.
Step 9: L-Histidinol => L-Histidinal. L-Histidinol + NAD+ <=> L-Histidinal + NADH + H+ (R03012, EC 1.1.1.23). Catalysed by histidinol dehydrogenase: hisD (LMHCC_2064).
Step 10: L-Histidinal => L-Histidine. L-Histidinal + H2O + NAD+ <=> L-Histidine + NADH + H+ (R01163, EC 1.1.1.23). Catalysed by histidinol dehydrogenase: hisD.

Modules complete in this genome:
Histidine biosynthesis, PRPP => histidine (M00026)
